Cholesterol metabolism in Bacteroides ovatus 3 8 47FAA
Subsystem of AGORA2 Bacteroides ovatus 3 8 47FAA, a genome-scale metabolic model of Bacteroides ovatus 3 8 47FAA, version 2.01. It holds 5 reactions and 4 genes.

reaction | equation | compartment | EC | gene rule | PMID
Dimethylallyltranstransferase | Dimethylallyl diphosphate + Isopentenyl diphosphate → Geranyl diphosphate + Diphosphate | cytosol | 2.5.1.1 | HMPREF1017_RS04405 and unknown genes | -
Geranyltranstransferase | Geranyl diphosphate + Isopentenyl diphosphate → Farnesyl diphosphate + Diphosphate | cytosol | 2.5.1.10 | HMPREF1017_RS04405 and unknown genes | -
Farnesyltranstransferase | Farnesyl diphosphate + Isopentenyl diphosphate → 2-trans,6-trans,10-trans-geranylgeranyl diphosphate(3-) + Diphosphate | cytosol | 2.5.1.29 | HMPREF1017_RS04405 | -
Farnesyltranstransferase (Trans, Trans, Cis-Geranylgeranyl Diphosphate-Generating) | Farnesyl diphosphate + Isopentenyl diphosphate → Diphosphate + trans,trans,cis-Geranylgeranyl diphosphate | cytosol | 2.5.1.- | HMPREF1017_RS11590 or HMPREF1017_RS21865 | -
Squalene epoxidase (nad[c]) | H+ + NADH + O2 + squalene → (S)-2,3-epoxysqualene + H2O + NAD+ | cytosol | - | Bovatus_RS04795 [WP_004295710.1] | -

Genes: HMPREF1017_RS04405, HMPREF1017_RS11590, HMPREF1017_RS21865, Bovatus_RS04795